TBepi4208 (celawson87/reverseEcology): Amino sugar and nucleotide sugar metabolism
Organism: an organism or community that the file does not name
3 reactions and 2 genes.
The model file names no subsystems; reactions are grouped by the subsystem or pathway that their identifiers have in BiGG, VMH, KEGG or MetaCyc, so a group may be only a fragment of its pathway.

reaction | equation | compartment | EC | gene rule | PMID
rxn03638_c: Acetyl-CoA:D-glucosamine-1-phosphate N-acetyltransferase | Acetyl-CoA + D-Glucosamine1-phosphate → CoA + H+ + N-Acetyl-D-glucosamine1-phosphate | cytosol | 2.3.1.157 | TBepi4208_CDS_948 and TBepi4208_CDS_948 | -
rxn00293_c: UTP:N-acetyl-alpha-D-glucosamine-1-phosphate uridylyltransferase | UTP + N-Acetyl-D-glucosamine1-phosphate ⇌ PPi + UDP-N-acetylglucosamine | cytosol | 2.7.7.23 | TBepi4208_CDS_948 and TBepi4208_CDS_948 | -
rxn00461_c: Phosphoenolpyruvate:UDP-N-acetyl-D-glucosamine | UDP-N-acetylglucosamine + Phosphoenolpyruvate ⇌ Phosphate + H+ + UDP-N-acetylglucosamine enolpyruvate | cytosol | 2.5.1.7 | TBepi4208_CDS_285 | -

Genes: TBepi4208_CDS_948, TBepi4208_CDS_285